Lactobacillus paracasei subsp. paracasei Lpp227 (Tjmoutinho/Lactobacillus): Thiamine metabolism
Organism: Lacticaseibacillus paracasei subsp. paracasei Lpp227
7 reactions and 9 genes.
The model file names no subsystems; reactions are grouped by the subsystem or pathway that their identifiers have in BiGG, VMH, KEGG or MetaCyc, so a group may be only a fragment of its pathway.

1. ATP:thiamine diphosphotransferase, EC 2.7.6.2
   ATP + Thiamin <=> AMP + TPP + H+  (cytosol)
   Genes: 1256214_._3_._peg_._229

2. ATP:thiamin-phosphate phosphotransferase, EC 2.7.4.16
   ATP + H+ + Thiamine phosphate <=> ADP + TPP  (cytosol)
   Genes: 1256214_._3_._peg_._2147

3. Thiamin hydrolase, EC 3.5.99.2
   H2O + Thiamin => H+ + Toxopyrimidine + 4-Methyl-5--2-hydroxyethyl-thiazole  (cytosol)
   Genes: 1256214_._3_._peg_._321 or 1256214_._3_._peg_._161

4. ATP:4-amino-5-hydroxymethyl-2-methylpyrimidine 5-phosphotransferase, EC 2.7.1.49
   ATP + Toxopyrimidine <=> ADP + H+ + 4-Amino-5-phosphomethyl-2-methylpyrimidine  (cytosol)
   Genes: 1256214_._3_._peg_._258 or 1256214_._3_._peg_._259 or 1256214_._3_._peg_._317

5. ATP:4-amino-2-methyl-5-phosphomethylpyrimidine phosphotransferase, EC 2.7.4.7
   ATP + H+ + 4-Amino-5-phosphomethyl-2-methylpyrimidine <=> ADP + 4-Amino-2-methyl-5-diphosphomethylpyrimidine  (cytosol)
   Genes: 1256214_._3_._peg_._258 or 1256214_._3_._peg_._259 or 1256214_._3_._peg_._317

6. 2-methyl-4-amino-5-hydroxymethylpyrimidine-diphosphate:4-methyl-5-(2-phosphoethyl)-thiazole 2-methyl-4-aminopyridine-5-methenyltransferase, EC 2.5.1.3
   4-Methyl-5--2-phosphoethyl-thiazole + 4-Amino-2-methyl-5-diphosphomethylpyrimidine <=> PPi + Thiamine phosphate  (cytosol)
   Genes: 1256214_._3_._peg_._318

7. ATP:4-methyl-5-(2-hydroxyethyl)-thiazole 2-phosphotransferase, EC 2.7.1.50
   ATP + 4-Methyl-5--2-hydroxyethyl-thiazole <=> ADP + H+ + 4-Methyl-5--2-phosphoethyl-thiazole  (cytosol)
   Genes: 1256214_._3_._peg_._319

Genes: 1256214_._3_._peg_._318, 1256214_._3_._peg_._258, 1256214_._3_._peg_._259, 1256214_._3_._peg_._317, 1256214_._3_._peg_._229, 1256214_._3_._peg_._321, 1256214_._3_._peg_._161, 1256214_._3_._peg_._319, 1256214_._3_._peg_._2147